Cardiolipin Biosynthesis CL(18:1(9Z)/22:5(4Z,7Z,10Z,13Z,16Z)/20:5(5Z,8Z,11Z,14Z,17Z)/20:4(5Z,8Z,11Z,14Z)) (SMP0655035)

Organism: Rattus norvegicus
Category: Metabolite Pathway / Metabolic

Description
Cardiolipin (CL) is an important component of the inner mitochondrial membrane where it constitutes about 20% of the total lipid composition. It is essential for the optimal function of numerous enzymes that are involved in mitochondrial energy metabolism (Wikipedia). Cardiolipin biosynthesis occurs mainly in the mitochondria, but there also exists an alternative synthesis route for CDP-diacylglycerol that takes place in the endoplasmic reticulum. This second route may supplement this pathway. All membrane-localized enzymes are coloured dark green in the image. First, dihydroxyacetone phosphate (or glycerone phosphate) from glycolysis is used by the cytosolic enzyme glycerol-3-phosphate dehydrogenase [NAD(+)] to synthesize sn-glycerol 3-phosphate. Second, the mitochondrial outer membrane enzyme glycerol-3-phosphate acyltransferase esterifies an acyl-group to the sn-1 position of sn-glycerol 3-phosphate to form 1-acyl-sn-glycerol 3-phosphate (lysophosphatidic acid or LPA). Third, the enzyme 1-acyl-sn-glycerol-3-phosphate acyltransferase converts LPA into phosphatidic acid (PA or 1,2-diacyl-sn-glycerol 3-phosphate) by esterifying an acyl-group to the sn-2 position of the glycerol backbone. PA is then transferred to the inner mitochondrial membrane to continue cardiolipin synthesis. Fourth, magnesium-dependent phosphatidate cytidylyltransferase catalyzes the conversion of PA into CDP-diacylglycerol. Fifth, CDP-diacylglycerol--glycerol-3-phosphate 3-phosphatidyltransferase synthesizes phosphatidylglycerophosphate (PGP). Sixth, phosphatidylglycerophosphatase and protein-tyrosine phosphatase dephosphorylates PGP to form phosphatidylglycerol (PG). Last, cardiolipin synthase catalyzes the synthesis of cardiolipin by transferring a phosphatidyl group from a second CDP-diacylglycerol to PG. It requires a divalent metal cation cofactor.

References
PMID 15057822, PMID 22673903, PMID 15489334, PMID 15632090